Galactose metabolism - Bacillus sp. CRB-7
KEGG pathway bcrb00052
Organism: Bacillus sp. CRB-7
Derived from the reference map by orthology, which does not show that the pathway is active here.
Only part of this genome's gene assignments is listed here.
Class: Metabolism > Carbohydrate metabolism

Reactions:
- UDP-alpha-D-galactose <=> UDP-glucose. UDP-glucose <=> UDP-alpha-D-galactose (R00291, EC 5.1.3.2). Catalysed by UDP-glucose 4-epimerase: galE (K8M08_13880), galE (K8M08_14790).
- D-Tagatose 6-phosphate <=> D-Tagatose 1,6-bisphosphate. D-Tagatose 6-phosphate + ATP <=> D-Tagatose 1,6-bisphosphate + ADP (R03236, EC 2.7.1.11). Catalysed by 6-phosphofructokinase 1: pfkA (K8M08_18055).
- D-Tagatose 6-phosphate <=> D-Tagatose 1,6-bisphosphate. CTP + D-Tagatose 6-phosphate <=> CDP + D-Tagatose 1,6-bisphosphate (R03237, EC 2.7.1.11). Catalysed by 6-phosphofructokinase 1: pfkA.
- D-Tagatose 6-phosphate <=> D-Tagatose 1,6-bisphosphate. UTP + D-Tagatose 6-phosphate <=> UDP + D-Tagatose 1,6-bisphosphate (R03238, EC 2.7.1.11). Catalysed by 6-phosphofructokinase 1: pfkA.
- D-Tagatose 6-phosphate <=> D-Tagatose 1,6-bisphosphate. ITP + D-Tagatose 6-phosphate <=> IDP + D-Tagatose 1,6-bisphosphate (R03239, EC 2.7.1.11). Catalysed by 6-phosphofructokinase 1: pfkA.
- Sucrose => D-Glucose + D-Fructose. Sucrose + H2O <=> D-Fructose + D-Glucose (R00801, EC 3.2.1.20). Catalysed by alpha-glucosidase: K8M08_11595.
- D-Glucose 1-phosphate <=> UDP-glucose. UTP + D-Glucose 1-phosphate <=> Diphosphate + UDP-glucose (R00289, EC 2.7.7.9). Catalysed by UTP--glucose-1-phosphate uridylyltransferase: galU (K8M08_14765).
